The Consensus Genome-Scale Metabolic Model of Yeast (hongzhonglu/digital_cell_course): Arginine biosynthesis
Organism: Saccharomyces cerevisiae S288C
7 reactions and 6 genes.

1. ornithine carbamoyltransferase (r_0816), EC 2.1.3.3
   carbamoyl phosphate + ornithine => H+ + L-citrulline + phosphate  (cytoplasm)
   Genes: ARG3
   KEGG R01398; MetaNetX MNXR102137

2. argininosuccinate synthase (r_0208), EC 6.3.4.5
   ATP + L-aspartate + L-citrulline <=> (N(omega)-L-arginino)succinic acid + AMP + diphosphate + H+  (cytoplasm)
   Genes: ARG1
   Evidence: PMID 35347
   KEGG R01954; MetaNetX MNXR138060
   Note: MetaNetX ID curated (PR #220)

3. argininosuccinate lyase (r_0207), EC 4.3.2.1
   (N(omega)-L-arginino)succinic acid <=> fumarate + L-arginine  (cytoplasm)
   Genes: ARG4
   KEGG R01086; MetaNetX MNXR138059
   Note: MetaNetX ID curated (PR #220)

4. acetylglutamate kinase (r_0115), EC 1.2.1.38, 2.7.2.8
   ATP + N-acetyl-L-glutamate => ADP + N-acetyl-L-gamma-glutamyl phosphate  (mitochondrion)
   Genes: ARG56
   KEGG R02649; MetaNetX MNXR95256

5. N-acetyl-g-glutamyl-phosphate reductase (r_0759), EC 1.2.1.38, 2.7.2.8
   H+ + N-acetyl-L-gamma-glutamyl phosphate + NADPH => 2-acetamido-5-oxopentanoate + NADP(+) + phosphate  (mitochondrion)
   Genes: ARG56
   KEGG R03443; MetaNetX MNXR95530

6. acteylornithine transaminase (r_0118), EC 2.6.1.11
   2-acetamido-5-oxopentanoate + L-glutamate => 2-oxoglutarate + N(2)-acetyl-L-ornithine  (mitochondrion)
   Genes: ARG8
   KEGG R02283; MetaNetX MNXR95388

7. ornithine transacetylase (r_0818), EC 2.3.1.1, 2.3.1.35
   L-glutamate + N(2)-acetyl-L-ornithine => N-acetyl-L-glutamate + ornithine  (mitochondrion)
   Genes: ARG7
   KEGG R02282; MetaNetX MNXR102221

Genes: ARG56, ARG8, ARG4, ARG1, ARG3, ARG7